Thiamine metabolism in an organism or community that the file does not name
Subsystem of Model Exported from COBRA Toolbox (emilpaulitz/PCM), a genome-scale metabolic model of an organism or community that the file does not name. It holds 6 reactions and 2 genes.

reaction | equation | compartment | EC | gene rule | PMID
R00617: ATP:thiamin-phosphate phosphotransferase | Adenosine 5-triphosphate + Thiamin monophosphate -> Adenosine 5-diphosphate + ThPP, Thiamine pyrophosphate | chloroplast | - | - | -
R02133: thiamin hydrolase | H2O, water + Thiamine -> H+, proton + 4-Amino-5-hydroxymethyl-2-methylpyrimidine + 5-(2-Hydroxyethyl)-4-methylthiazole | chloroplast | - | - | -
R03472_REV: 5-amino-1-(5-phospho-D-ribosyl)imidazole formate-lyase (decarboxylating, 4-amino-2-methyl-5-phosphomethylpyrimidine-forming) (reversible) | Formate + L-Methionine + H+, proton + CO + 4-Amino-2-methyl-5-(phosphooxymethyl)pyrimidine + 5'-Deoxyadenosine -> 5-Aminoimidazole ribonucleotide + S-Adenosylmethionine | chloroplast | - | ATKyr_1_2G30230 | -
R03472: 5-amino-1-(5-phospho-D-ribosyl)imidazole formate-lyase (decarboxylating, 4-amino-2-methyl-5-phosphomethylpyrimidine-forming) | 5-Aminoimidazole ribonucleotide + S-Adenosylmethionine -> Formate + L-Methionine + H+, proton + CO + 4-Amino-2-methyl-5-(phosphooxymethyl)pyrimidine + 5'-Deoxyadenosine | chloroplast | - | ATKyr_1_2G30230 | -
R07460: L-cysteine:[enzyme]-cysteine sulfurtransferase | Cysteine + [Enzyme]-cysteine -> L-Alanine + [Enzyme]-S-sulfanylcysteine | chloroplast | 2.8.1.7 | ATKyr_1_1G17320 | -
R07460_REV: L-cysteine:[enzyme]-cysteine sulfurtransferase (reversible) | L-Alanine + [Enzyme]-S-sulfanylcysteine -> Cysteine + [Enzyme]-cysteine | chloroplast | 2.8.1.7 | ATKyr_1_1G17320 | -